Organism: Homo sapiens
Category: Metabolic

Description
A triglyceride (TG, triacylglycerol, TAG, or triacylglyceride) is an ester derived from glycerol and three fatty acids. Triglycerides are the main constituents of body fat in humans and other animals, as well as vegetable fat. They are also present in the blood to enable the bidirectional transference of adipose fat and blood glucose from the liver, and are a major component of human skin oils. (Wikipedia) De novo biosynthesis of triglycerides is also known as the phosphatidic acid pathway, and it is mainly associated with the liver and adipose tissue. All membrane-localized enzymes are coloured dark green in the image. First, dihydroxyacetone phosphate (or glycerone phosphate) from glycolysis is used by the cytosolic enzyme glycerol-3-phosphate dehydrogenase [NAD(+)] to synthesize sn-glycerol 3-phosphate. Second, the mitochondrial outer membrane enzyme glycerol-3-phosphate acyltransferase esterifies an acyl-group to the sn-1 position of sn-glycerol 3-phosphate to form 1-acyl-sn-glycerol 3-phosphate (lysophosphatidic acid or LPA). The next three steps are localized to the endoplasmic reticulum membrane. The enzyme 1-acyl-sn-glycerol-3-phosphate acyltransferase converts LPA into phosphatidic acid (1,2-diacyl-sn-glycerol 3-phosphate) by esterifying an acyl-group to the sn-2 position of the glycerol backbone. Next, magnesium-dependent phosphatidate phosphatase catalyzes the conversion of phosphatidic acid into diacylglycerol. Last, the enzyme diacylglycerol O-acyltransferase synthesizes triacylglycerol from diacylglycerol and a fatty acyl-CoA.

Reactions and transport
1. NADH + Dihydroxyacetone phosphate + Hydrogen Ion => NAD + Glycerol 3-phosphate; catalyst: Glycerol-3-phosphate dehydrogenase [NAD(+)], cytoplasmic (GPD1)
2. Gondoyl-CoA + Glycerol 3-phosphate => Coenzyme A + LPA(20:1(11Z)/0:0); catalyst: Glycerol-3-phosphate acyltransferase 1, mitochondrial (GPAM)
3. Eicosapentaenoyl-CoA + LPA(20:1(11Z)/0:0) => Coenzyme A + PA(20:1(11Z)/20:5(5Z,8Z,11Z,14Z,17Z)); catalyst: 1-acyl-sn-glycerol-3-phosphate acyltransferase alpha (AGPAT1)
4. Water + PA(20:1(11Z)/20:5(5Z,8Z,11Z,14Z,17Z)) => DG(20:1(11Z)/20:5(5Z,8Z,11Z,14Z,17Z)/0:0) + Phosphate; catalyst: Phosphatidate phosphatase LPIN1 (LPIN1)
5. DG(20:1(11Z)/20:5(5Z,8Z,11Z,14Z,17Z)/0:0) + Eicosapentaenoyl-CoA => Coenzyme A + TG(20:1(11Z)/20:5(5Z,8Z,11Z,14Z,17Z)/20:5(5Z,8Z,11Z,14Z,17Z)); catalyst: Diacylglycerol O-acyltransferase 1 (DGAT1)

Linked pathways
Glycolysis via Dihydroxyacetone phosphate

Proteins
Glycerol-3-phosphate acyltransferase 1, mitochondrial (GPAM, Q9HCL2); Glycerol-3-phosphate dehydrogenase [NAD(+)], cytoplasmic (GPD1, P21695); 1-acyl-sn-glycerol-3-phosphate acyltransferase alpha (AGPAT1, Q99943); Diacylglycerol O-acyltransferase 1 (DGAT1, O75907); Phosphatidate phosphatase LPIN1 (LPIN1, Q14693)

Metabolites
Coenzyme A; DG(20:1(11Z)/20:5(5Z,8Z,11Z,14Z,17Z)/0:0); Dihydroxyacetone phosphate; Eicosapentaenoyl-CoA; Glycerol 3-phosphate; Gondoyl-CoA; Hydrogen Ion; LPA(20:1(11Z)/0:0); NAD; NADH; PA(20:1(11Z)/20:5(5Z,8Z,11Z,14Z,17Z)); Phosphate; TG(20:1(11Z)/20:5(5Z,8Z,11Z,14Z,17Z)/20:5(5Z,8Z,11Z,14Z,17Z)); Water

References
PMID 18238778, PMID 21873652, PMID 16214399, PMID 8944226, PMID 24549054, PMID 7772607, PMID 14702039, PMID 17974005

Pathway: De Novo Triacylglycerol Biosynthesis TG(20:1(11Z)/20:5(5Z,8Z,11Z,14Z,17Z)/20:5(5Z,8Z,11Z,14Z,17Z)) (SMP0022959, PW023834)